Organism: Saccharomyces cerevisiae S288C
Source: YMDB

## Proteins
Probable 1-acyl-sn-glycerol-3-phosphate acyltransferase (SLC1, YDL052C, P33333); Glycerol-3-phosphate O-acyltransferase 1 (GPT1, YBL011W, P32784); Glycerol-3-phosphate O-acyltransferase 2 (GPT2, YKR067W, P36148); Lysophospholipid acyltransferase (ALE1, YOR175C, Q08548); CDP-diacylglycerol--glycerol-3-phosphate 3-phosphatidyltransferase (PGS1, YCL004W, P25578); Phosphatidate cytidylyltransferase (CDS1, YBR029C, P38221); Cardiolipin synthase (CRD1, YDL142C, Q07560); Lipase 5 (TGL5, YOR081C, Q12043); Lipase 4 (TGL4, YKR089C, P36165); Phosphatidylglycerophosphatase GEP4, mitochondrial (GEP4, YHR100C, P38812); Taz1p (N1NWI7); Cld1p (N1P9W4); Mitochondrial distribution and morphology protein 35 (MDM35, YKL053C-A, O60200); Mitochondrial distribution and morphology protein 10 (MDM10, YAL010C, P18409); Maintenance of mitochondrial morphology protein 1 (MMM1, YLL006W, P41800); Mitochondrial distribution and morphology protein 34 (MDM34, YGL219C, P53083); Phosphatidate cytidylyltransferase, mitochondrial (TAM41, YGR046W, P53230); Protein UPS1, mitochondrial (UPS1, YLR193C, Q05776); Lysophosphatidic acid:oleoyl-CoA acyltransferase 1 (LOA1, YPR139C, Q06508); Mitochondrial distribution and morphology protein 12 (MDM12, YOL009C, Q92328)

## Metabolites
Coenzyme A; Glycerol 3-phosphate; Pyrophosphate; LPA(16:0/0:0); Cytidine triphosphate; Palmityl-CoA; Dihydroxyacetone phosphate; Cytidine monophosphate; NADPH; NADP; hexadec-2-enoyl-CoA; palmitoyl-CoA; hydron; water; phosphate; PA(16:0/16:1(9Z)); CL(10:0/15:0/20:1(11Z)/25:1(9Z)); 1-MLCL(0:0/16:0/16:0/16:0); 2-MLCL(10:0/15:0/20:1(11Z)/0:0); CDP-DG(10:0/15:0); CDP-DG(20:1(11Z)/25:1(9Z)); PA(10:0/15:0); PGP(16:0/16:0); PG(16:0/16:0); Glycerone phosphate

## Reactions of these enzymes among the pathway's metabolites
1. PA(10:0/15:0) + Hydrogen Ion + Cytidine triphosphate => Pyrophosphate + CDP-DG(10:0/15:0); enzyme: Phosphatidate cytidylyltransferase (CDS1), Phosphatidate cytidylyltransferase, mitochondrial (TAM41)
2. CDP-DG(10:0/15:0) + Glycerol 3-phosphate => PGP(16:0/16:0) + Hydrogen Ion + Cytidine monophosphate; enzyme: CDP-diacylglycerol--glycerol-3-phosphate 3-phosphatidyltransferase (PGS1)
3. PGP(16:0/16:0) + water => phosphate + PG(16:0/16:0); enzyme: Phosphatidylglycerophosphatase GEP4, mitochondrial (GEP4)
4. PG(16:0/16:0) + CDP-DG(20:1(11Z)/25:1(9Z)) => Cytidine monophosphate + Hydrogen Ion + CL(10:0/15:0/20:1(11Z)/25:1(9Z)); enzyme: Cardiolipin synthase (CRD1)
5. CL(10:0/15:0/20:1(11Z)/25:1(9Z)) => 1-MLCL(0:0/16:0/16:0/16:0); enzyme: Cld1p (N1P9W4)
6. 2-MLCL(10:0/15:0/20:1(11Z)/0:0) => CL(10:0/15:0/20:1(11Z)/25:1(9Z)); enzyme: Taz1p (N1NWI7)

Pathway: Cardiolipin Biosynthesis CL(10:0/15:0/20:1(11Z)/25:1(9Z)) (PW004868)